Nitrotoluene degradation in Ralstonia metallidurans (strain CH34 / ATCC 43123 / DSM 2839)
Subsystem of Path2Models BMID000000140463, a genome-scale metabolic model of Ralstonia metallidurans (strain CH34 / ATCC 43123 / DSM 2839). It holds 4 reactions and 7 genes.
The model assigns no subsystems; reactions are grouped by the KEGG pathway of their KEGG reaction, so a group may be only a fragment of its pathway. Arrows are two-way because the pipeline did not curate directions.

reaction | equation | compartment | EC | gene rule | PMID
R08034 | 2,4-Diamino-6-nitrotoluene ⇌ 2,4-Diamino-6-hydroxylaminotoluene | intracellular | 1.12.7.2, 1.12.99.6, 1.2.7.1, 1.2.7.4, 1.2.99.2, 2.1.1.245 | Rmet_0363 or Rmet_0365 or Rmet_1297 or Rmet_1298 | -
R08042 | H2O + 2-hydroxylamino-4,6-dinitrotoluene + 2 NAD(+) ⇌ 2 H(+) + 2 NADH(2-) + 2,4,6-trinitrotoluene | intracellular | 1.-.-.- | Rmet_3717 or Rmet_4103 or Rmet_5363 | -
R08017 | 2 H(+) + 2 NADH(2-) + 2,4,6-trinitrotoluene ⇌ 4-hydroxylamino-2,6-dinitrotoluene + H2O + 2 NAD(+) | intracellular | 1.-.-.- | Rmet_3717 or Rmet_4103 or Rmet_5363 | -
R08014 | 2 H(+) + 2,4,6-trinitrotoluene + 2 NADPH ⇌ 4-hydroxylamino-2,6-dinitrotoluene + H2O + 2 NADP(+) | intracellular | 1.-.-.-, 1.7.1.- | Rmet_3717 or Rmet_4103 or Rmet_5363 | -

Genes: Rmet_0363, Rmet_0365, Rmet_1297, Rmet_1298, Rmet_3717, Rmet_4103, Rmet_5363